KBase model GCF_000767055.1: D-Glutamine and D-glutamate metabolism
Organism: Corynebacterium doosanense CAU 212 = DSM 45436
3 reactions and 3 genes.
The model file names no subsystems; reactions are grouped by the subsystem or pathway that their identifiers have in BiGG, VMH, KEGG or MetaCyc, so a group may be only a fragment of its pathway.

1. UDP-N-acetylmuramate:L-alanine ligase (ADP-forming) (rxn02286_c0), EC 6.3.2.8
   ATP + L-Alanine + UDP-MurNAc → ADP + Phosphate + H+ + UDP-N-acetylmuramoyl-L-alanine  (cytosol)
   Genes: CDOO_RS09225

2. UDP-N-acetylmuramoyl-L-alanine:D-glutamate ligase(ADP-forming) (rxn02008_c0), EC 6.3.2.9
   ATP + D-Glutamate + UDP-N-acetylmuramoyl-L-alanine → ADP + Phosphate + H+ + UDP-N-acetylmuramoyl-L-alanyl-D-glutamate  (cytosol)
   Genes: CDOO_RS09240

3. glutamate racemase (rxn00193_c0), EC 5.1.1.3
   L-Glutamate ⇌ D-Glutamate  (cytosol)
   Genes: CDOO_RS10725